# 2-Oxocarboxylic acid metabolism - Helicobacter pylori oki898
KEGG pathway hpyj01210
Organism: Helicobacter pylori oki898 (Prokaryotes > Bacteria > Campylobacterota > Helicobacter)
Projected from a reference pathway through KEGG orthologs, so not all of it need apply to this organism.
Only part of this genome's gene assignments is listed here.
Class: Pathway map

## Citrate cycle, first carbon oxidation, oxaloacetate => 2-oxoglutarate (module M00010, complete in this genome)
1) Oxaloacetate + Acetyl-CoA => Citrate. Citrate + CoA <=> Acetyl-CoA + H2O + Oxaloacetate (R00351, EC 2.3.3.1). Catalysed by citrate synthase: gltA (HPOKI898_00170).
2) Citrate => Isocitrate. Citrate <=> cis-Aconitate + H2O (R01325, EC 4.2.1.3). Catalysed by aconitate hydratase 2 / 2-methylisocitrate dehydratase: HPOKI898_03140. Then: Isocitrate <=> cis-Aconitate + H2O (R01900, EC 4.2.1.3). Catalysed by aconitate hydratase 2 / 2-methylisocitrate dehydratase: HPOKI898_03140. Alternatively: Citrate <=> Isocitrate (R01324, EC 4.2.1.3). Catalysed by aconitate hydratase 2 / 2-methylisocitrate dehydratase: HPOKI898_03140.
3) Isocitrate => 2-Oxoglutarate. Isocitrate + NADP+ <=> Oxalosuccinate + NADPH + H+ (R01899, EC 1.1.1.42). Catalysed by isocitrate dehydrogenase: HPOKI898_00175. Then: Oxalosuccinate <=> 2-Oxoglutarate + CO2 (R00268, EC 1.1.1.42). Catalysed by isocitrate dehydrogenase: HPOKI898_00175. Alternatively: Isocitrate + NADP+ <=> 2-Oxoglutarate + CO2 + NADPH + H+ (R00267, EC 1.1.1.42). Catalysed by isocitrate dehydrogenase: HPOKI898_00175.

## Further reactions
  3-Methyl-2-oxobutanoic acid <=> L-Valine. L-Valine + 2-Oxoglutarate <=> 3-Methyl-2-oxobutanoic acid + L-Glutamate (R01214, EC 2.6.1.42). Catalysed by branched-chain amino acid aminotransferase: HPOKI898_07435.
  (S)-3-Methyl-2-oxopentanoic acid <=> L-Isoleucine. L-Isoleucine + 2-Oxoglutarate <=> (S)-3-Methyl-2-oxopentanoic acid + L-Glutamate (R02199, EC 2.6.1.42). Catalysed by branched-chain amino acid aminotransferase: HPOKI898_07435.
  L-Aspartate => 4-Phospho-L-aspartate. ATP + L-Aspartate <=> ADP + 4-Phospho-L-aspartate (R00480, EC 2.7.2.4). Catalysed by aspartate kinase: HPOKI898_06525.
  4-Phospho-L-aspartate => L-Aspartate 4-semialdehyde. L-Aspartate 4-semialdehyde + Orthophosphate + NADP+ <=> 4-Phospho-L-aspartate + NADPH + H+ (R02291, EC 1.2.1.11). Catalysed by aspartate-semialdehyde dehydrogenase: HPOKI898_06275.
  Links 2-Oxoglutarate + L-Phenylalanine and L-Glutamate + Phenylpyruvate. L-Phenylalanine + 2-Oxoglutarate <=> Phenylpyruvate + L-Glutamate (R00694, EC 2.6.1.1). Catalysed by aspartate aminotransferase: HPOKI898_03660.
  Links 2-Oxoglutarate + L-Tyrosine and L-Glutamate + 3-(4-Hydroxyphenyl)pyruvate. L-Tyrosine + 2-Oxoglutarate <=> 3-(4-Hydroxyphenyl)pyruvate + L-Glutamate (R00734, EC 2.6.1.1). Catalysed by aspartate aminotransferase: HPOKI898_03660.
  2-Oxoglutarate => Succinyl-CoA. 2 Reduced ferredoxin + Succinyl-CoA + CO2 + 2 H+ <=> 2 Oxidized ferredoxin + 2-Oxoglutarate + CoA (R01197, EC 1.2.7.11, 1.2.7.3). Catalysed by 2-oxoglutarate/2-oxoacid ferredoxin oxidoreductase subunit alpha: HPOKI898_04065; 2-oxoglutarate/2-oxoacid ferredoxin oxidoreductase subunit beta: HPOKI898_04060; 2-oxoglutarate ferredoxin oxidoreductase subunit delta: HPOKI898_04070; 2-oxoglutarate ferredoxin oxidoreductase subunit gamma: oorC (HPOKI898_04055).
  Pyruvate => Acetyl-CoA. 2 Reduced ferredoxin + Acetyl-CoA + CO2 + 2 H+ <=> 2 Oxidized ferredoxin + Pyruvate + CoA (R01196, EC 1.2.7.1, 1.2.7.11). Catalysed by pyruvate ferredoxin oxidoreductase delta subunit: porD (HPOKI898_05840); 2-oxoglutarate/2-oxoacid ferredoxin oxidoreductase subunit alpha: HPOKI898_04065; 2-oxoglutarate/2-oxoacid ferredoxin oxidoreductase subunit beta: HPOKI898_04060.
  Pyruvate => Acetyl-CoA. Pyruvate + CoA + Oxidized flavodoxin <=> Acetyl-CoA + CO2 + Reduced flavodoxin (R10866, EC 1.2.8.1). Catalysed by pyruvate synthase (flavodoxin) subunit A: porA (HPOKI898_05845); pyruvate synthase (flavodoxin) subunit B: HPOKI898_05850; pyruvate synthase (flavodoxin) subunit C: porC (HPOKI898_05835); pyruvate synthase (flavodoxin) subunit D: porD.
  2-Oxobutanoate => Propanoyl-CoA. 2 Oxidized ferredoxin + 2-Oxobutanoate + CoA <=> 2 Reduced ferredoxin + Propanoyl-CoA + CO2 + 2 H+ (R01199, EC 1.2.7.1). Catalysed by pyruvate ferredoxin oxidoreductase delta subunit: porD.
  2-Oxobutanoate <=> (S)-2-Aminobutanoate. (S)-2-Aminobutanoate + 2-Oxoglutarate <=> 2-Oxobutanoate + L-Glutamate (R10991, EC 2.6.1.42). Catalysed by branched-chain amino acid aminotransferase: HPOKI898_07435.
  Oxaloacetate <=> L-Aspartate. L-Aspartate + 2-Oxoglutarate <=> Oxaloacetate + L-Glutamate (R00355, EC 2.6.1.1). Catalysed by aspartate aminotransferase: HPOKI898_03660.
  4-Methyl-2-oxopentanoate <=> L-Leucine. L-Leucine + 2-Oxoglutarate <=> 4-Methyl-2-oxopentanoate + L-Glutamate (R01090, EC 2.6.1.42). Catalysed by branched-chain amino acid aminotransferase: HPOKI898_07435.
  Links 2-Oxo-5-methylthiopentanoic acid and Homomethionine. 2-Oxo-5-methylthiopentanoic acid + L-Amino acid <=> Homomethionine + 2-Oxo acid (R08622, EC 2.6.1.-). Catalysed by branched-chain amino acid aminotransferase: HPOKI898_07435.
  Links 2-Oxo-6-methylthiohexanoic acid and Dihomomethionine. 2-Oxo-6-methylthiohexanoic acid + L-Amino acid <=> Dihomomethionine + 2-Oxo acid (R08626, EC 2.6.1.-). Catalysed by branched-chain amino acid aminotransferase: HPOKI898_07435.

## Modules complete in this genome
  Citrate cycle, first carbon oxidation, oxaloacetate => 2-oxoglutarate (M00010)
  Pyruvate oxidation, pyruvate => acetyl-CoA (M00307)
